# Butanoate metabolism - Acinetobacter baumannii AbH12O-A2
KEGG pathway abk00650
Organism: Acinetobacter baumannii AbH12O-A2 (Prokaryotes > Bacteria > other Gammaproteobacteria > Acinetobacter)
Genes are placed on KEGG's reference pathway by orthology. The organism may not use every step.
Class: Metabolism > Carbohydrate metabolism

[GABA (gamma-Aminobutyrate) shunt (module M00027, partly present)]
1. L-Glutamate => 4-Aminobutanoate. Reaction R00261. No gene is listed for this step.
2. 4-Aminobutanoate <=> Succinate semialdehyde. 4-Aminobutanoate + 2-Oxoglutarate <=> Succinate semialdehyde + L-Glutamate (R01648, EC 2.6.1.19). Catalysed by 4-aminobutyrate aminotransferase: LX00_17750.
3. Succinate semialdehyde => Succinate. Succinate semialdehyde + NAD+ + H2O <=> Succinate + NADH + H+ (R00713, EC 1.2.1.16). Catalysed by succinate-semialdehyde dehydrogenase / glutarate-semialdehyde dehydrogenase: gabD (LX00_17745), gabD (LX00_04270), gabD (LX00_09715), gabD (LX00_06755). Alternatively: Succinate semialdehyde + NADP+ + H2O <=> Succinate + NADPH + H+ (R00714, EC 1.2.1.16, 1.2.1.79). Catalysed by succinate-semialdehyde dehydrogenase / glutarate-semialdehyde dehydrogenase: gabD.

[Ketone body biosynthesis, acetyl-CoA => acetoacetate/3-hydroxybutyrate/acetone (module M00088, partly present)]
1. Acetyl-CoA <=> Acetoacetyl-CoA. 2 Acetyl-CoA <=> CoA + Acetoacetyl-CoA (R00238, EC 2.3.1.9). Catalysed by acetyl-CoA C-acetyltransferase: LX00_15535, LX00_15580, LX00_08790, LX00_11170.
2. Acetoacetyl-CoA + Acetyl-CoA => (S)-3-Hydroxy-3-methylglutaryl-CoA. Reaction R01978. No gene is listed for this step.
3. (S)-3-Hydroxy-3-methylglutaryl-CoA => Acetoacetate + Acetyl-CoA. (S)-3-Hydroxy-3-methylglutaryl-CoA <=> Acetyl-CoA + Acetoacetate (R01360, EC 4.1.3.4). Catalysed by hydroxymethylglutaryl-CoA lyase: LX00_06950.
4. Acetoacetate <=> (R)-3-Hydroxybutanoate. (R)-3-Hydroxybutanoate + NAD+ <=> Acetoacetate + NADH + H+ (R01361, EC 1.1.1.30). Catalysed by 3-hydroxybutyrate dehydrogenase: LX00_08845.
5. From the product of step 3: Acetoacetate => Acetone. Reaction R01366. No gene is listed for this step.

[Further reactions]
  Acetoacetate <=> Acetoacetyl-CoA. Succinyl-CoA + Acetoacetate <=> Succinate + Acetoacetyl-CoA (R00410, EC 2.8.3.5). Catalysed by 3-oxoacid CoA-transferase subunit A: LX00_08805; 3-oxoacid CoA-transferase subunit B: LX00_08800.
  Succinate <=> Fumarate. Quinone + Succinate <=> Hydroquinone + Fumarate (R02164, EC 1.3.5.1). Catalysed by succinate dehydrogenase flavoprotein subunit: LX00_14535; succinate dehydrogenase iron-sulfur subunit: sdhB (LX00_14530); succinate dehydrogenase cytochrome b subunit: LX00_14545; succinate dehydrogenase membrane anchor subunit: LX00_14540.
  (R)-Malate <=> Pyruvate. (R)-Malate + NAD+ <=> Pyruvate + CO2 + NADH + H+ (R00215, EC 1.1.1.83). Catalysed by tartrate dehydrogenase/decarboxylase / D-malate dehydrogenase: LX00_04250.
  Pyruvate => (S)-2-Acetolactate. (S)-2-Acetolactate + CO2 <=> 2 Pyruvate (R00226, EC 2.2.1.6). Catalysed by acetolactate synthase I/II/III large subunit: LX00_04815, LX00_09255, LX00_09295, LX00_02700; acetolactate synthase I/III small subunit: LX00_02705.
  (R)-Acetoin <=> (R,R)-Butane-2,3-diol. (R,R)-Butane-2,3-diol + NAD+ <=> (R)-Acetoin + NADH + H+ (R02946, EC 1.1.1.4). Catalysed by (R,R)-butanediol dehydrogenase / meso-butanediol dehydrogenase / diacetyl reductase: LX00_08655; meso-butanediol dehydrogenase / (S,S)-butanediol dehydrogenase / diacetyl reductase: LX00_08650.
  Diacetyl => (R)-Acetoin. (R)-Acetoin + NAD+ <=> Diacetyl + NADH + H+ (R02855, EC 1.1.1.303). Catalysed by (R,R)-butanediol dehydrogenase / meso-butanediol dehydrogenase / diacetyl reductase: LX00_08655; meso-butanediol dehydrogenase / (S,S)-butanediol dehydrogenase / diacetyl reductase: LX00_08650.
  Diacetyl => (S)-Acetoin. Diacetyl + NADH + H+ <=> (S)-Acetoin + NAD+ (R09078, EC 1.1.1.304). Catalysed by meso-butanediol dehydrogenase / (S,S)-butanediol dehydrogenase / diacetyl reductase: LX00_08650.
  (S)-Acetoin <=> (S,S)-Butane-2,3-diol. (S,S)-Butane-2,3-diol + NAD+ <=> (S)-Acetoin + NADH + H+ (R03707, EC 1.1.1.76). Catalysed by meso-butanediol dehydrogenase / (S,S)-butanediol dehydrogenase / diacetyl reductase: LX00_08650.
  Butanoyl-CoA => Crotonoyl-CoA. Butanoyl-CoA + FAD <=> FADH2 + Crotonoyl-CoA (R01175, EC 1.3.8.1). Catalysed by butyryl-CoA dehydrogenase: LX00_00695.
  Crotonoyl-CoA <=> (S)-3-Hydroxybutanoyl-CoA. (S)-3-Hydroxybutanoyl-CoA <=> Crotonoyl-CoA + H2O (R03026, EC 4.2.1.17). Catalysed by enoyl-CoA hydratase: LX00_06635, LX00_00700, LX00_06890; 3-hydroxyacyl-CoA dehydrogenase / enoyl-CoA hydratase / 3-hydroxybutyryl-CoA epimerase: LX00_15585; 3-hydroxyacyl-CoA dehydrogenase / enoyl-CoA hydratase / 3-hydroxybutyryl-CoA epimerase / enoyl-CoA isomerase: fadB (LX00_01615).
  (S)-3-Hydroxybutanoyl-CoA <=> Acetoacetyl-CoA. (S)-3-Hydroxybutanoyl-CoA + NAD+ <=> Acetoacetyl-CoA + NADH + H+ (R01975, EC 1.1.1.35). Catalysed by 3-hydroxyacyl-CoA dehydrogenase / enoyl-CoA hydratase / 3-hydroxybutyryl-CoA epimerase: LX00_15585; 3-hydroxyacyl-CoA dehydrogenase / enoyl-CoA hydratase / 3-hydroxybutyryl-CoA epimerase / enoyl-CoA isomerase: fadB.
  (S)-3-Hydroxybutanoyl-CoA <=> Acetoacetyl-CoA. (S)-3-Hydroxybutanoyl-CoA + NADP+ <=> Acetoacetyl-CoA + NADPH + H+ (R01976, EC 1.1.1.157). Catalysed by 3-hydroxybutyryl-CoA dehydrogenase: LX00_06880, LX00_06645.
  (S)-3-Hydroxybutanoyl-CoA <=> (R)-3-Hydroxybutanoyl-CoA (R03276, EC 5.1.2.3). Catalysed by 3-hydroxyacyl-CoA dehydrogenase / enoyl-CoA hydratase / 3-hydroxybutyryl-CoA epimerase: LX00_15585; 3-hydroxyacyl-CoA dehydrogenase / enoyl-CoA hydratase / 3-hydroxybutyryl-CoA epimerase / enoyl-CoA isomerase: fadB.
  (R)-3-Hydroxybutanoyl-CoA <=> Poly-beta-hydroxybutyrate. n (R)-3-Hydroxybutanoyl-CoA <=> Poly-beta-hydroxybutyrate + n CoA (R04254, EC 2.3.1.304). Catalysed by poly[(R)-3-hydroxyalkanoate] polymerase subunit PhaC: LX00_11990.
  Succinyl-CoA <=> Succinate. Succinyl-CoA + Acetate <=> Acetyl-CoA + Succinate (R10343, EC 2.8.3.18). Catalysed by succinyl-CoA:acetate CoA-transferase: LX00_17325.
  meso-2,3-Butanediol <=> (S)-Acetoin. meso-2,3-Butanediol + NAD+ <=> (S)-Acetoin + NADH + H+ (R10504, EC 1.1.1.-). Catalysed by (R,R)-butanediol dehydrogenase / meso-butanediol dehydrogenase / diacetyl reductase: LX00_08655.
  meso-2,3-Butanediol <=> (R)-Acetoin. meso-2,3-Butanediol + NAD+ <=> (R)-Acetoin + NADH + H+ (R10505, EC 1.1.1.-). Catalysed by meso-butanediol dehydrogenase / (S,S)-butanediol dehydrogenase / diacetyl reductase: LX00_08650.
